# Tyrosine metabolism - Brucella sp. BO3
KEGG pathway brub00350
Organism: Brucella sp. BO3 (Prokaryotes > Bacteria > Alphaproteobacteria > Brucella)
Projected from a reference pathway through KEGG orthologs, so not all of it need apply to this organism.
Only part of this genome's gene assignments is listed here.
Class: Metabolism > Amino acid metabolism

## Reactions
2-Hydroxy-5-carboxymethylmuconate semialdehyde <=> 5-Carboxymethyl-2-hydroxymuconate. 2-Hydroxy-5-carboxymethylmuconate semialdehyde + NAD+ + H2O <=> 5-Carboxymethyl-2-hydroxymuconate + NADH + H+ (R04418, EC 1.2.1.60). Catalysed by 5-carboxymethyl-2-hydroxymuconic-semialdehyde dehydrogenase: hpaE (GRI33_11830).
3,4-Dihydroxyphenylethyleneglycol <=> 3,4-Dihydroxymandelaldehyde. 3,4-Dihydroxyphenylethyleneglycol + NAD+ <=> 3,4-Dihydroxymandelaldehyde + NADH + H+ (R04880, EC 1.1.1.1). Catalysed by alcohol dehydrogenase: GRI33_13635.
